N-Glycan biosynthesis in Rhodopseudomonas palustris (strain ATCC BAA-98 / CGA009)
Subsystem of Path2Models BMID000000141439, a genome-scale metabolic model of Rhodopseudomonas palustris (strain ATCC BAA-98 / CGA009). It holds 1 reaction and 2 genes.
The model assigns no subsystems; reactions are grouped by the KEGG pathway of their KEGG reaction, so a group may be only a fragment of its pathway. Arrows are two-way because the pipeline did not curate directions.

1. GDPmannose:dolichyl-phosphate O-beta-D-mannosyltransferase (MNXR59218_i), EC 2.4.1.83
   H(+) + GDP-alpha-D-mannose + Dolichyl phosphate <-> Dolichyl phosphate D-mannose + GDP(2-)  (intracellular)
   Genes: RPA3784 or RPA4057
   KEGG R01009

Genes: RPA3784, RPA4057